Cardiolipin Biosynthesis CL(14:0/i-14:0/i-14:0/a-25:0) (SMP0277553)

Organism: Mus musculus
Category: Metabolite Pathway / Metabolic

Summary:
Cardiolipin (CL) is an important component of the inner mitochondrial membrane where it constitutes about 20% of the total lipid composition. It is essential for the optimal function of numerous enzymes that are involved in mitochondrial energy metabolism (Wikipedia). Cardiolipin biosynthesis occurs mainly in the mitochondria, but there also exists an alternative synthesis route for CDP-diacylglycerol that takes place in the endoplasmic reticulum. This second route may supplement this pathway. All membrane-localized enzymes are coloured dark green in the image. First, dihydroxyacetone phosphate (or glycerone phosphate) from glycolysis is used by the cytosolic enzyme glycerol-3-phosphate dehydrogenase [NAD(+)] to synthesize sn-glycerol 3-phosphate. Second, the mitochondrial outer membrane enzyme glycerol-3-phosphate acyltransferase esterifies an acyl-group to the sn-1 position of sn-glycerol 3-phosphate to form 1-acyl-sn-glycerol 3-phosphate (lysophosphatidic acid or LPA). Third, the enzyme 1-acyl-sn-glycerol-3-phosphate acyltransferase converts LPA into phosphatidic acid (PA or 1,2-diacyl-sn-glycerol 3-phosphate) by esterifying an acyl-group to the sn-2 position of the glycerol backbone. PA is then transferred to the inner mitochondrial membrane to continue cardiolipin synthesis. Fourth, magnesium-dependent phosphatidate cytidylyltransferase catalyzes the conversion of PA into CDP-diacylglycerol. Fifth, CDP-diacylglycerol--glycerol-3-phosphate 3-phosphatidyltransferase synthesizes phosphatidylglycerophosphate (PGP). Sixth, phosphatidylglycerophosphatase and protein-tyrosine phosphatase dephosphorylates PGP to form phosphatidylglycerol (PG). Last, cardiolipin synthase catalyzes the synthesis of cardiolipin by transferring a phosphatidyl group from a second CDP-diacylglycerol to PG. It requires a divalent metal cation cofactor.

References:
PMID 3027100, PMID 3755721, PMID 3015943, PMID 1721057, PMID 16682971, PMID 16141072